A KEGG organism pathway
Organism: Brevibacterium sp. BDJS002 (Prokaryotes > Bacteria > Actinomycetota > Brevibacterium)
Projected from a reference pathway through KEGG orthologs, so not all of it need apply to this organism.
Only part of this genome's gene assignments is listed here. (part 2 of 3)

Reaction sequence 28 (genes listed for only part of it)
2) 2-Dehydro-3-deoxy-D-arabino-heptonate 7-phosphate <=> 3-Dehydroquinate. 2-Dehydro-3-deoxy-D-arabino-heptonate 7-phosphate <=> 3-Dehydroquinate + Orthophosphate (R03083, EC 4.2.3.4). Catalysed by 3-dehydroquinate synthase: aroB (PGC08_11240).
3) 3-Dehydroquinate <=> 3-Dehydroshikimate. 3-Dehydroquinate <=> 3-Dehydroshikimate + H2O (R03084, EC 4.2.1.10). Catalysed by 3-dehydroquinate dehydratase II: aroQ (PGC08_16900).
4) 3-Dehydroshikimate <=> Shikimate. Reaction R02413.
5) Shikimate <=> Shikimate 3-phosphate. ATP + Shikimate <=> ADP + Shikimate 3-phosphate (R02412, EC 2.7.1.71). Catalysed by shikimate kinase: PGC08_11245.
6) Shikimate 3-phosphate <=> 5-O-(1-Carboxyvinyl)-3-phosphoshikimate. Phosphoenolpyruvate + Shikimate 3-phosphate <=> Orthophosphate + 5-O-(1-Carboxyvinyl)-3-phosphoshikimate (R03460, EC 2.5.1.19). Catalysed by 3-phosphoshikimate 1-carboxyvinyltransferase: aroA (PGC08_08940).
7) 5-O-(1-Carboxyvinyl)-3-phosphoshikimate <=> Chorismate. 5-O-(1-Carboxyvinyl)-3-phosphoshikimate <=> Chorismate + Orthophosphate (R01714, EC 4.2.3.5). Catalysed by chorismate synthase: aroC (PGC08_11250).

Reaction sequence 29 (genes listed for only part of it)
1) L-Glutamate <=> L-Glutamyl-tRNA(Glu). tRNA(Glu) + L-Glutamate + ATP <=> L-Glutamyl-tRNA(Glu) + Diphosphate + AMP (R05578, EC 6.1.1.17). Catalysed by glutamyl-tRNA synthetase: gluQRS (PGC08_09755), gltX (PGC08_13375).
2) L-Glutamyl-tRNA(Glu) <=> (S)-4-Amino-5-oxopentanoate. L-Glutamyl-tRNA(Glu) + NADPH + H+ <=> (S)-4-Amino-5-oxopentanoate + tRNA(Glu) + NADP+ (R04109, EC 1.2.1.70). Catalysed by glutamyl-tRNA reductase: hemA (PGC08_05665).
3) (S)-4-Amino-5-oxopentanoate <=> 5-Aminolevulinate. 5-Aminolevulinate <=> (S)-4-Amino-5-oxopentanoate (R02272, EC 5.4.3.8). Catalysed by glutamate-1-semialdehyde 2,1-aminomutase: hemL (PGC08_05685).
4) 5-Aminolevulinate <=> Porphobilinogen. 2 5-Aminolevulinate <=> Porphobilinogen + 2 H2O (R00036, EC 4.2.1.24). Catalysed by porphobilinogen synthase: hemB (PGC08_05675).
5) Porphobilinogen <=> Hydroxymethylbilane. Reaction R00084.
6) Hydroxymethylbilane <=> Uroporphyrinogen III. Reaction R03165.
7) Uroporphyrinogen III <=> Coproporphyrinogen III. Uroporphyrinogen III <=> Coproporphyrinogen III + 4 CO2 (R03197, EC 4.1.1.37). Catalysed by uroporphyrinogen decarboxylase: hemE (PGC08_11710).
8) Coproporphyrinogen III <=> Protoporphyrinogen IX. Reaction R03220 or R06895.
9) Protoporphyrinogen IX <=> Protoporphyrin. Protoporphyrinogen IX + 3 Oxygen <=> Protoporphyrin + 3 Hydrogen peroxide (R03222, EC 1.3.3.4). Catalysed by protoporphyrinogen/coproporphyrinogen III oxidase: hemG (PGC08_11705).
10) Protoporphyrin <=> Heme. Reaction R00310.

Reaction sequence 30 (genes listed for only part of it)
1) D-Glyceraldehyde 3-phosphate + Pyruvate <=> 1-Deoxy-D-xylulose 5-phosphate. Pyruvate + D-Glyceraldehyde 3-phosphate <=> 1-Deoxy-D-xylulose 5-phosphate + CO2 (R05636, EC 2.2.1.7). Catalysed by 1-deoxy-D-xylulose-5-phosphate synthase: dxs (PGC08_11725).
2) 1-Deoxy-D-xylulose 5-phosphate <=> 2-C-Methyl-D-erythritol 4-phosphate. Reaction R05688.
3) 2-C-Methyl-D-erythritol 4-phosphate <=> 4-(Cytidine 5'-diphospho)-2-C-methyl-D-erythritol. Reaction R05633.
4) 4-(Cytidine 5'-diphospho)-2-C-methyl-D-erythritol <=> 2-Phospho-4-(cytidine 5'-diphospho)-2-C-methyl-D-erythritol. 4-(Cytidine 5'-diphospho)-2-C-methyl-D-erythritol + ATP <=> 2-Phospho-4-(cytidine 5'-diphospho)-2-C-methyl-D-erythritol + ADP (R05634, EC 2.7.1.148). Catalysed by 4-diphosphocytidyl-2-C-methyl-D-erythritol kinase: PGC08_14625.
5) 2-Phospho-4-(cytidine 5'-diphospho)-2-C-methyl-D-erythritol <=> 2-C-Methyl-D-erythritol 2,4-cyclodiphosphate. 2-Phospho-4-(cytidine 5'-diphospho)-2-C-methyl-D-erythritol <=> 2-C-Methyl-D-erythritol 2,4-cyclodiphosphate + CMP (R05637, EC 4.6.1.12). Catalysed by 2-C-methyl-D-erythritol 2,4-cyclodiphosphate synthase: ispF (PGC08_16430).
6) 2-C-Methyl-D-erythritol 2,4-cyclodiphosphate <=> 1-Hydroxy-2-methyl-2-butenyl 4-diphosphate. 2-C-Methyl-D-erythritol 2,4-cyclodiphosphate + 2 Reduced ferredoxin <=> 1-Hydroxy-2-methyl-2-butenyl 4-diphosphate + H2O + 2 Oxidized ferredoxin (R08689, EC 1.17.7.1). Catalysed by (E)-4-hydroxy-3-methylbut-2-enyl-diphosphate synthase: ispG (PGC08_12950). Alternatively: 1-Hydroxy-2-methyl-2-butenyl 4-diphosphate + H2O + Oxidized flavodoxin <=> 2-C-Methyl-D-erythritol 2,4-cyclodiphosphate + Reduced flavodoxin (R10859, EC 1.17.7.3). Catalysed by (E)-4-hydroxy-3-methylbut-2-enyl-diphosphate synthase: ispG.
7) 1-Hydroxy-2-methyl-2-butenyl 4-diphosphate <=> Isopentenyl diphosphate. Reaction R05884.
8) Isopentenyl diphosphate <=> Dimethylallyl diphosphate (R01123, EC 5.3.3.2). Catalysed by isopentenyl-diphosphate Delta-isomerase: idi (PGC08_15470).

Reaction sequence 31 (genes listed for only part of it)
1) Ammonia <=> L-Glutamine. ATP + L-Glutamate + Ammonia <=> ADP + Orthophosphate + L-Glutamine (R00253, EC 6.3.1.2). Catalysed by glutamine synthetase: PGC08_03825.
2) L-Glutamine <=> Carbamoyl phosphate. 2 ATP + L-Glutamine + HCO3- + H2O <=> 2 ADP + Orthophosphate + L-Glutamate + Carbamoyl phosphate (R00575, EC 6.3.5.5). Catalysed by carbamoyl-phosphate synthase large subunit: carB (PGC08_11200), PGC08_17785; carbamoyl-phosphate synthase small subunit: carA (PGC08_11205).
3) Carbamoyl phosphate <=> L-Citrulline. Reaction R01398 (argF), as in step 1 of reaction sequence 18.
4) L-Citrulline <=> N-(L-Arginino)succinate. Reaction R01954 (argG), as in step 2 of reaction sequence 18.
5) N-(L-Arginino)succinate <=> L-Arginine. Reaction R01086 (argH), as in step 3 of reaction sequence 18.
6) L-Arginine <=> CO2 + Ammonia. Reaction R13308.

Reaction sequence 32 (genes listed for only part of it)
1) IMP <=> Xanthosine 5'-phosphate. IMP + NAD+ + H2O <=> Xanthosine 5'-phosphate + NADH + H+ (R01130, EC 1.1.1.205). Catalysed by IMP dehydrogenase: guaB (PGC08_14980).
2) Xanthosine 5'-phosphate <=> GMP. ATP + Xanthosine 5'-phosphate + Ammonia <=> AMP + Diphosphate + GMP (R01230, EC 6.3.5.2). Catalysed by GMP synthase (glutamine-hydrolysing): guaA (PGC08_14840). Alternatively: ATP + Xanthosine 5'-phosphate + L-Glutamine + H2O <=> AMP + Diphosphate + GMP + L-Glutamate (R01231, EC 6.3.5.2). Catalysed by GMP synthase (glutamine-hydrolysing): guaA.
3) GMP <=> GDP. Reaction R00332.
4) GDP <=> GTP. ATP + GDP <=> ADP + GTP (R00330, EC 2.7.4.6). Catalysed by nucleoside-diphosphate kinase: ndk.

Reaction sequence 33 (genes listed for only part of it)
1) Xanthine <=> Urate. Reaction R02103 or R02107.
2) Urate <=> 5-Hydroxyisourate. Urate + Oxygen + H2O <=> 5-Hydroxyisourate + Hydrogen peroxide (R02106, EC 1.7.3.3). Catalysed by urate oxidase: pucL (PGC08_04565).
3) 5-Hydroxyisourate <=> 5-Hydroxy-2-oxo-4-ureido-2,5-dihydro-1H-imidazole-5-carboxylate. 5-Hydroxyisourate + H2O <=> 5-Hydroxy-2-oxo-4-ureido-2,5-dihydro-1H-imidazole-5-carboxylate (R06601, EC 3.5.2.17). Catalysed by 5-hydroxyisourate hydrolase: uraH (PGC08_04560).
4) 5-Hydroxy-2-oxo-4-ureido-2,5-dihydro-1H-imidazole-5-carboxylate <=> (S)-Allantoin. 5-Hydroxy-2-oxo-4-ureido-2,5-dihydro-1H-imidazole-5-carboxylate <=> (S)-Allantoin + CO2 (R06604, EC 4.1.1.97). Catalysed by 2-oxo-4-hydroxy-4-carboxy-5-ureidoimidazoline decarboxylase: uraD (PGC08_04555).
5) (S)-Allantoin <=> Allantoate. (S)-Allantoin + H2O <=> Allantoate (R02425, EC 3.5.2.5). Catalysed by allantoinase: allB (PGC08_04535).
6) Allantoate <=> Urea. Reaction R02422.

Reaction sequence 34 (genes listed for only part of it)
1) AMP <=> IMP. Reaction R00181.
2) IMP <=> Inosine. IMP + H2O <=> Inosine + Orthophosphate (R01126, EC 3.1.3.5). Catalysed by 5'-nucleotidase: PGC08_14800.
3) From the substrate of step 1: AMP <=> Adenosine. AMP + H2O <=> Adenosine + Orthophosphate (R00183, EC 3.1.3.5). Catalysed by 5'-nucleotidase: PGC08_14800.
4) Adenosine <=> Inosine. Adenosine + H2O <=> Inosine + Ammonia (R01560, EC 3.5.4.4). Catalysed by purine-nucleoside/S-methyl-5'-thioadenosine phosphorylase / adenosine deaminase: pgeF (PGC08_11895).
5) Inosine <=> Hypoxanthine. Inosine + Orthophosphate <=> Hypoxanthine + alpha-D-Ribose 1-phosphate (R01863, EC 2.4.2.1). Catalysed by purine-nucleoside/S-methyl-5'-thioadenosine phosphorylase / adenosine deaminase: pgeF.
6) Hypoxanthine <=> Xanthine. Reaction R01768 or R01769.
7) Xanthine <=> Urate. Reaction R02103 or R02107.

Reaction sequence 35 (genes listed for only part of it)
1) UMP <=> UDP. ATP + UMP <=> ADP + UDP (R00158, EC 2.7.4.22). Catalysed by uridylate kinase: pyrH (PGC08_13005).
2) UDP <=> UTP. ATP + UDP <=> ADP + UTP (R00156, EC 2.7.4.6). Catalysed by nucleoside-diphosphate kinase: ndk.
3) UTP <=> CTP. Reaction R00571 or R00573.
4) CTP <=> CDP. ATP + CDP <=> ADP + CTP (R00570, EC 2.7.4.6). Catalysed by nucleoside-diphosphate kinase: ndk.

Reaction sequence 36 (genes listed for only part of it)
1) Glycine + Lipoylprotein <=> [Protein]-S8-aminomethyldihydrolipoyllysine + CO2 (R03425, EC 1.4.4.2). Catalysed by glycine cleavage system P protein (glycine dehydrogenase): gcvP (PGC08_02365).
2) [Protein]-S8-aminomethyldihydrolipoyllysine + Tetrahydrofolate <=> Dihydrolipoylprotein + 5,10-Methylenetetrahydrofolate + Ammonia. Reaction R04125.
3) Dihydrolipoylprotein <=> Lipoylprotein. Dihydrolipoylprotein + NAD+ <=> Lipoylprotein + NADH + H+ (R03815, EC 1.8.1.4). Catalysed by dihydrolipoyl dehydrogenase: lpdA.
4) From the substrate of step 2: Glycine + Tetrahydrofolate <=> Ammonia + 5,10-Methylenetetrahydrofolate. Glycine + Tetrahydrofolate + NAD+ <=> 5,10-Methylenetetrahydrofolate + Ammonia + CO2 + NADH + H+ (R01221, EC 1.4.1.27). Catalysed by glycine cleavage system P protein (glycine dehydrogenase): gcvP; dihydrolipoyl dehydrogenase: lpdA; glycine cleavage system H protein: gcvH (PGC08_02375), gcvH (PGC08_12030).

Reaction sequence 37 (genes listed for only part of it)
1) GMP <=> Guanosine. GMP + H2O <=> Guanosine + Orthophosphate (R01227, EC 3.1.3.5). Catalysed by 5'-nucleotidase: PGC08_14800.
2) Guanosine <=> Guanine. Guanosine + Orthophosphate <=> Guanine + alpha-D-Ribose 1-phosphate (R02147, EC 2.4.2.1). Catalysed by purine-nucleoside/S-methyl-5'-thioadenosine phosphorylase / adenosine deaminase: pgeF.
3) Guanine <=> Xanthine. Guanine + H2O <=> Xanthine + Ammonia (R01676, EC 3.5.4.3). Catalysed by guanine deaminase: guaD (PGC08_04510).
4) Xanthine <=> Urate. Reaction R02103 or R02107.

Reaction sequence 38 (genes listed for only part of it)
1) L-Methionine <=> S-Adenosyl-L-methionine. Orthophosphate + Diphosphate + S-Adenosyl-L-methionine <=> ATP + L-Methionine + H2O (R00177, EC 2.5.1.6). Catalysed by S-adenosylmethionine synthetase: metK (PGC08_11170).
2) S-Adenosyl-L-methionine <=> S-Adenosyl-L-homocysteine. S-Adenosyl-L-methionine + DNA cytosine <=> S-Adenosyl-L-homocysteine + 5-Methylcytosine in DNA (R04858, EC 2.1.1.37). Catalysed by DNA (cytosine-5)-methyltransferase 1: dcm (PGC08_01595), dcm (PGC08_14255).
3) S-Adenosyl-L-homocysteine <=> L-Homocysteine. Reaction R00192.
4) L-Serine + L-Homocysteine <=> L-Cystathionine. Reaction R01290.

Further reactions
Acetoacetyl-[acp] <=> (3R)-3-Hydroxybutanoyl-[acyl-carrier protein]. (3R)-3-Hydroxybutanoyl-[acyl-carrier protein] + NADP+ <=> Acetoacetyl-[acp] + NADPH + H+ (R04533, EC 1.1.1.100). Catalysed by 3-oxoacyl-[acyl-carrier protein] reductase: PGC08_18015.
3-Oxohexanoyl-[acp] <=> (3R)-3-Hydroxyhexanoyl-[acyl-carrier protein]. (3R)-3-Hydroxyhexanoyl-[acyl-carrier protein] + NADP+ <=> 3-Oxohexanoyl-[acp] + NADPH + H+ (R04953, EC 1.1.1.100). Catalysed by 3-oxoacyl-[acyl-carrier protein] reductase: PGC08_18015.
3-Oxooctanoyl-[acp] <=> (3R)-3-Hydroxyoctanoyl-[acyl-carrier protein]. (3R)-3-Hydroxyoctanoyl-[acyl-carrier protein] + NADP+ <=> 3-Oxooctanoyl-[acp] + NADPH + H+ (R04536, EC 1.1.1.100). Catalysed by 3-oxoacyl-[acyl-carrier protein] reductase: PGC08_18015.
3-Oxodecanoyl-[acp] <=> (3R)-3-Hydroxydecanoyl-[acyl-carrier protein]. (3R)-3-Hydroxydecanoyl-[acyl-carrier protein] + NADP+ <=> 3-Oxodecanoyl-[acp] + NADPH (R04534, EC 1.1.1.100). Catalysed by 3-oxoacyl-[acyl-carrier protein] reductase: PGC08_18015.
3-Oxododecanoyl-[acp] <=> (3R)-3-Hydroxydodecanoyl-[acyl-carrier protein]. (3R)-3-Hydroxydodecanoyl-[acyl-carrier protein] + NADP+ <=> 3-Oxododecanoyl-[acp] + NADPH + H+ (R04964, EC 1.1.1.100). Catalysed by 3-oxoacyl-[acyl-carrier protein] reductase: PGC08_18015.
3-Oxotetradecanoyl-[acp] <=> (3R)-3-Hydroxytetradecanoyl-[acyl-carrier protein]. (3R)-3-Hydroxytetradecanoyl-[acyl-carrier protein] + NADP+ <=> 3-Oxotetradecanoyl-[acp] + NADPH + H+ (R04566, EC 1.1.1.100). Catalysed by 3-oxoacyl-[acyl-carrier protein] reductase: PGC08_18015.
3-Oxohexadecanoyl-[acp] <=> (3R)-3-Hydroxypalmitoyl-[acyl-carrier protein]. (3R)-3-Hydroxypalmitoyl-[acyl-carrier protein] + NADP+ <=> 3-Oxohexadecanoyl-[acp] + NADPH + H+ (R04543, EC 1.1.1.100). Catalysed by 3-oxoacyl-[acyl-carrier protein] reductase: PGC08_18015.
3-Oxohexanoyl-CoA <=> Butanoyl-CoA + Acetyl-CoA. Acetyl-CoA + Butanoyl-CoA <=> CoA + 3-Oxohexanoyl-CoA (R01177, EC 2.3.1.9). Catalysed by acetyl-CoA C-acetyltransferase: PGC08_00890, PGC08_09130, PGC08_18465.
Acetoacetyl-CoA <=> Acetyl-CoA. 2 Acetyl-CoA <=> CoA + Acetoacetyl-CoA (R00238, EC 2.3.1.9). Catalysed by acetyl-CoA C-acetyltransferase: PGC08_00890, PGC08_09130, PGC08_18465.
Long-chain trans-2-enoyl-[acyl-carrier protein] => Long-chain acyl-[acyl-carrier protein]. Long-chain acyl-[acyl-carrier protein] + NAD+ <=> Long-chain trans-2-enoyl-[acyl-carrier protein] + NADH + H+ (R13261, EC 1.3.1.118). Catalysed by meromycolic acid enoyl-[acyl-carrier protein] reductase: fabI (PGC08_10830).
Very-long-chain trans-2-enoyl-[acyl-carrier protein] => Very-long-chain acyl-[acyl-carrier protein]. Very-long-chain acyl-[acyl-carrier protein] + NAD+ <=> Very-long-chain trans-2-enoyl-[acyl-carrier protein] + NADH + H+ (R13265, EC 1.3.1.118). Catalysed by meromycolic acid enoyl-[acyl-carrier protein] reductase: fabI.
Ultra-long-chain mono-unsaturated trans-2-enoyl-[acyl-carrier protein] <=> Ultra-long-chain mono-unsaturated acyl-[acyl-carrier protein]. Ultra-long-chain mono-unsaturated acyl-[acyl-carrier protein] + NAD+ <=> Ultra-long-chain mono-unsaturated trans-2-enoyl-[acyl-carrier protein] + NADH + H+ (R13269, EC 1.3.1.118). Catalysed by meromycolic acid enoyl-[acyl-carrier protein] reductase: fabI.
Ultra-long-chain di-unsaturated trans-2-enoyl-[acyl-carrier protein] <=> Ultra-long-chain di-unsaturated acyl-[acyl-carrier protein]. Ultra-long-chain di-unsaturated acyl-[acyl-carrier protein] + NAD+ <=> Ultra-long-chain di-unsaturated trans-2-enoyl-[acyl-carrier protein] + NADH + H+ (R13273, EC 1.3.1.118). Catalysed by meromycolic acid enoyl-[acyl-carrier protein] reductase: fabI.
2-Oxoglutarate <=> L-Glutamate. L-Glutamate + NADP+ + H2O <=> 2-Oxoglutarate + Ammonia + NADPH + H+ (R00248, EC 1.4.1.13, 1.4.1.4). Catalysed by glutamate dehydrogenase (NADP+): gdhA (PGC08_06555); glutamate synthase (NADPH) large chain: gltB (PGC08_11065).
GTP <=> Formamidopyrimidine nucleoside triphosphate. GTP + H2O <=> Formamidopyrimidine nucleoside triphosphate (R00428, EC 3.5.4.16). Catalysed by GTP cyclohydrolase IA: folE (PGC08_05365).
Formamidopyrimidine nucleoside triphosphate <=> 2,5-Diaminopyrimidine nucleoside triphosphate. Formamidopyrimidine nucleoside triphosphate + H2O <=> 2,5-Diaminopyrimidine nucleoside triphosphate + Formate (R05046, EC 3.5.4.16). Catalysed by GTP cyclohydrolase IA: folE.
2,5-Diaminopyrimidine nucleoside triphosphate <=> 2,5-Diamino-6-(5'-triphosphoryl-3',4'-trihydroxy-2'-oxopentyl)-amino-4-oxopyrimidine (R05048, EC 3.5.4.16). Catalysed by GTP cyclohydrolase IA: folE.
2,5-Diamino-6-(5'-triphosphoryl-3',4'-trihydroxy-2'-oxopentyl)-amino-4-oxopyrimidine <=> 7,8-Dihydroneopterin 3'-triphosphate. 7,8-Dihydroneopterin 3'-triphosphate + H2O <=> 2,5-Diamino-6-(5'-triphosphoryl-3',4'-trihydroxy-2'-oxopentyl)-amino-4-oxopyrimidine (R04639, EC 3.5.4.16). Catalysed by GTP cyclohydrolase IA: folE.
6-(Hydroxymethyl)-7,8-dihydropterin <=> Dihydropteroate. 6-(Hydroxymethyl)-7,8-dihydropterin + 4-Aminobenzoate <=> Dihydropteroate + H2O (R03066, EC 2.5.1.15). Catalysed by dihydropteroate synthase: folP (PGC08_05370).
6-Hydroxymethyl-7,8-dihydropterin diphosphate <=> Dihydropteroate. 6-Hydroxymethyl-7,8-dihydropterin diphosphate + 4-Aminobenzoate <=> Diphosphate + Dihydropteroate (R03067, EC 2.5.1.15). Catalysed by dihydropteroate synthase: folP.
5'-Methylthioadenosine <=> S-Methyl-5-thio-D-ribose 1-phosphate. 5'-Methylthioadenosine + Orthophosphate <=> Adenine + S-Methyl-5-thio-D-ribose 1-phosphate (R01402, EC 2.4.2.28). Catalysed by purine-nucleoside/S-methyl-5'-thioadenosine phosphorylase / adenosine deaminase: pgeF.
Uroporphyrinogen III <=> Precorrin 2. 2 S-Adenosyl-L-methionine + Uroporphyrinogen III <=> 2 S-Adenosyl-L-homocysteine + Precorrin 2 (R03194, EC 2.1.1.107). Catalysed by uroporphyrin-III C-methyltransferase: cobA (PGC08_06070).
2-Phospho-D-glycerate <=> Phosphoenolpyruvate. 2-Phospho-D-glycerate <=> Phosphoenolpyruvate + H2O (R00658, EC 4.2.1.11). Catalysed by enolase 1/2/3: eno (PGC08_06735).
Phosphoenolpyruvate <=> Pyruvate. ATP + Pyruvate <=> ADP + Phosphoenolpyruvate (R00200, EC 2.7.1.40). Catalysed by pyruvate kinase: pyk (PGC08_11055).
5-Aminopentanoate <=> 5-Oxopentanoate. 5-Aminopentanoate + 2-Oxoglutarate <=> 5-Oxopentanoate + L-Glutamate (R02274, EC 2.6.1.48). Catalysed by 4-aminobutyrate aminotransferase / (S)-3-amino-2-methylpropionate transaminase / 5-aminovalerate transaminase: gabT (PGC08_16645).
Isochorismate <=> 2-Succinyl-5-enolpyruvyl-6-hydroxy-3-cyclohexene-1-carboxylate. Isochorismate + 2-Oxoglutarate <=> 2-Succinyl-5-enolpyruvyl-6-hydroxy-3-cyclohexene-1-carboxylate + CO2 (R08165, EC 2.2.1.9). Catalysed by 2-succinyl-5-enolpyruvyl-6-hydroxy-3-cyclohexene-1-carboxylate synthase: menD (PGC08_05895).
L-Lysine <=> D-Lysine (R00460, EC 5.1.1.10). Catalysed by amino-acid racemase: PGC08_12505.
D-Glycerate <=> 2-Phospho-D-glycerate. D-Glycerate + ATP <=> 2-Phospho-D-glycerate + ADP (R08572, EC 2.7.1.165). Catalysed by glycerate 2-kinase: PGC08_04550.
Glycolate + Oxygen <=> Glyoxylate + Hydrogen peroxide (R00475, EC 1.1.3.15). Catalysed by glycolate dehydrogenase FAD-linked subunit: PGC08_18995.
3-Ketoglutaryl-[acp] methyl ester <=> 3-Hydroxyglutaryl-[acp] methyl ester. 3-Ketoglutaryl-[acp] methyl ester + NADPH + H+ <=> 3-Hydroxyglutaryl-[acp] methyl ester + NADP+ (R10116, EC 1.1.1.100). Catalysed by 3-oxoacyl-[acyl-carrier protein] reductase: PGC08_18015.
3-Ketopimeloyl-[acp] methyl ester <=> 3-Hydroxypimeloyl-[acp] methyl ester. 3-Ketopimeloyl-[acp] methyl ester + NADPH + H+ <=> 3-Hydroxypimeloyl-[acp] methyl ester + NADP+ (R10120, EC 1.1.1.100). Catalysed by 3-oxoacyl-[acyl-carrier protein] reductase: PGC08_18015.
GTP <=> 2,5-Diamino-6-(5-phospho-D-ribosylamino)pyrimidin-4(3H)-one. GTP + 4 H2O <=> Formate + 2,5-Diamino-6-(5-phospho-D-ribosylamino)pyrimidin-4(3H)-one + 2 Orthophosphate (R00425, EC 3.5.4.25). Catalysed by 3,4-dihydroxy 2-butanone 4-phosphate synthase / GTP cyclohydrolase II: ribB (PGC08_17415).
2,5-Diamino-6-(5-phospho-D-ribosylamino)pyrimidin-4(3H)-one <=> 5-Amino-6-(5'-phosphoribosylamino)uracil. 2,5-Diamino-6-(5-phospho-D-ribosylamino)pyrimidin-4(3H)-one + H2O <=> 5-Amino-6-(5'-phosphoribosylamino)uracil + Ammonia (R03459, EC 3.5.4.26). Catalysed by diaminohydroxyphosphoribosylaminopyrimidine deaminase / 5-amino-6-(5-phosphoribosylamino)uracil reductase: ribD (PGC08_17405).
5-Amino-6-(5'-phosphoribosylamino)uracil <=> 5-Amino-6-(5'-phospho-D-ribitylamino)uracil. 5-Amino-6-(5'-phospho-D-ribitylamino)uracil + NADP+ <=> 5-Amino-6-(5'-phosphoribosylamino)uracil + NADPH + H+ (R03458, EC 1.1.1.193). Catalysed by diaminohydroxyphosphoribosylaminopyrimidine deaminase / 5-amino-6-(5-phosphoribosylamino)uracil reductase: ribD.
D-Ribulose 5-phosphate <=> L-3,4-Dihydroxybutan-2-one 4-phosphate. D-Ribulose 5-phosphate <=> L-3,4-Dihydroxybutan-2-one 4-phosphate + Formate (R07281, EC 4.1.99.12). Catalysed by 3,4-dihydroxy 2-butanone 4-phosphate synthase / GTP cyclohydrolase II: ribB.
5-Amino-6-(1-D-ribitylamino)uracil + L-3,4-Dihydroxybutan-2-one 4-phosphate <=> 6,7-Dimethyl-8-(D-ribityl)lumazine. 5-Amino-6-(1-D-ribitylamino)uracil + L-3,4-Dihydroxybutan-2-one 4-phosphate <=> 6,7-Dimethyl-8-(D-ribityl)lumazine + 2 H2O + Orthophosphate (R04457, EC 2.5.1.78). Catalysed by 6,7-dimethyl-8-ribityllumazine synthase: ribH (PGC08_17420).
4-Amino-5-hydroxymethyl-2-methylpyrimidine diphosphate + 2-(2-Carboxy-4-methylthiazol-5-yl)ethyl phosphate <=> Thiamin monophosphate. 4-Amino-5-hydroxymethyl-2-methylpyrimidine diphosphate + 2-(2-Carboxy-4-methylthiazol-5-yl)ethyl phosphate <=> Thiamin monophosphate + Diphosphate + CO2 (R10712, EC 2.5.1.3). Catalysed by thiamine-phosphate pyrophosphorylase: thiE.
L-Homoserine <=> O-Succinyl-L-homoserine. Succinyl-CoA + L-Homoserine <=> CoA + O-Succinyl-L-homoserine (R01777, EC 2.3.1.46). Catalysed by homoserine O-acetyltransferase/O-succinyltransferase: PGC08_10580.
L-Homoserine <=> O-Phospho-L-homoserine. ATP + L-Homoserine <=> ADP + O-Phospho-L-homoserine (R01771, EC 2.7.1.39). Catalysed by homoserine kinase: thrB (PGC08_09030).
p-Tolualdehyde <=> Toluate. p-Tolualdehyde + NADP+ + H2O <=> Toluate + NADPH + H+ (R05289, EC 1.2.1.28). Catalysed by benzaldehyde dehydrogenase (NAD): PGC08_04315.
2-Methylbenzaldehyde <=> o-Toluate. 2-Methylbenzaldehyde + NADP+ + H2O <=> o-Toluate + NADPH + H+ (R05663, EC 1.2.1.28). Catalysed by benzaldehyde dehydrogenase (NAD): PGC08_04315.
3-Methylbenzaldehyde <=> m-Methylbenzoate. 3-Methylbenzaldehyde + NADP+ + H2O <=> m-Methylbenzoate + NADPH + H+ (R05664, EC 1.2.1.28). Catalysed by benzaldehyde dehydrogenase (NAD): PGC08_04315.
Phenylacetic acid <=> Phenylacetyl-CoA. ATP + Phenylacetic acid + CoA <=> AMP + Diphosphate + Phenylacetyl-CoA (R02539, EC 6.2.1.30). Catalysed by phenylacetate-CoA ligase: paaF (PGC08_00745).
Phenylacetyl-CoA <=> 2-(1,2-Epoxy-1,2-dihydrophenyl)acetyl-CoA. Phenylacetyl-CoA + Oxygen + NADPH + H+ <=> 2-(1,2-Epoxy-1,2-dihydrophenyl)acetyl-CoA + H2O + NADP+ (R09838, EC 1.14.13.149). Catalysed by ring-1,2-phenylacetyl-CoA epoxidase subunit PaaA: paaA (PGC08_00755); ring-1,2-phenylacetyl-CoA epoxidase subunit PaaB: paaB (PGC08_00760); ring-1,2-phenylacetyl-CoA epoxidase subunit PaaC: paaC (PGC08_00765); ring-1,2-phenylacetyl-CoA epoxidase subunit PaaD: paaJ (PGC08_00770); ring-1,2-phenylacetyl-CoA epoxidase subunit PaaE: paaK (PGC08_00775).
2-Oxepin-2(3H)-ylideneacetyl-CoA <=> 3-Oxo-5,6-dehydrosuberyl-CoA semialdehyde. 2-Oxepin-2(3H)-ylideneacetyl-CoA + H2O <=> 3-Oxo-5,6-dehydrosuberyl-CoA semialdehyde (R09836, EC 3.3.2.12). Catalysed by oxepin-CoA hydrolase / 3-oxo-5,6-dehydrosuberyl-CoA semialdehyde dehydrogenase: paaZ (PGC08_00700).
3-Oxo-5,6-dehydrosuberyl-CoA semialdehyde <=> 3-Oxo-5,6-dehydrosuberyl-CoA. 3-Oxo-5,6-dehydrosuberyl-CoA semialdehyde + NADP+ + H2O <=> 3-Oxo-5,6-dehydrosuberyl-CoA + NADPH + H+ (R09820, EC 1.2.1.91). Catalysed by oxepin-CoA hydrolase / 3-oxo-5,6-dehydrosuberyl-CoA semialdehyde dehydrogenase: paaZ.
Coproporphyrinogen III <=> Coproporphyrin III. Coproporphyrinogen III + 3 Oxygen <=> Coproporphyrin III + 3 Hydrogen peroxide (R04178, EC 1.3.3.15). Catalysed by protoporphyrinogen/coproporphyrinogen III oxidase: hemG.
3-Hydroxy-L-kynurenine <=> 3-Hydroxyanthranilate. 3-Hydroxy-L-kynurenine + H2O <=> 3-Hydroxyanthranilate + L-Alanine (R02668, EC 3.7.1.3). Catalysed by kynureninase: kynU (PGC08_18630).
Glycine <=> Iminoglycine. Glycine + Oxygen <=> Iminoglycine + Hydrogen peroxide (R07463, EC 1.4.3.19). Catalysed by glycine oxidase: thiO (PGC08_08390).
Oxaloacetate + Propanoyl-CoA <=> 2-Methylcitrate. 2-Methylcitrate + CoA <=> Propanoyl-CoA + Oxaloacetate + H2O (R00931, EC 2.3.3.5). Catalysed by 2-methylcitrate synthase: PGC08_05565.
(2S,3R)-3-Hydroxybutane-1,2,3-tricarboxylate <=> Succinate. (2S,3R)-3-Hydroxybutane-1,2,3-tricarboxylate <=> Pyruvate + Succinate (R00409, EC 4.1.3.30). Catalysed by isocitrate/methylisocitrate lyase: aceA; methylisocitrate lyase: prpB (PGC08_05560).
4-Methyl-2-oxopentanoate + Thiamin diphosphate <=> 3-Methyl-1-hydroxybutyl-ThPP + CO2 (R07601, EC 1.2.4.4). Catalysed by 2-oxoisovalerate dehydrogenase E1 component subunit alpha: pdhA (PGC08_00560), pdhA (PGC08_18405); 2-oxoisovalerate dehydrogenase E1 component subunit beta: PGC08_18400.
3-Methyl-1-hydroxybutyl-ThPP + Enzyme N6-(lipoyl)lysine <=> [Dihydrolipoyllysine-residue (2-methylpropanoyl)transferase] S-(3-methylbutanoyl)dihydrolipoyllysine + Thiamin diphosphate (R07602, EC 1.2.4.4). Catalysed by 2-oxoisovalerate dehydrogenase E1 component subunit alpha: pdhA; 2-oxoisovalerate dehydrogenase E1 component subunit beta: PGC08_18400.
(S)-3-Hydroxy-3-methylglutaryl-CoA <=> Acetoacetate. (S)-3-Hydroxy-3-methylglutaryl-CoA <=> Acetyl-CoA + Acetoacetate (R01360, EC 4.1.3.4). Catalysed by hydroxymethylglutaryl-CoA lyase: PGC08_01050.
N-Acetyl-L-citrulline <=> L-Citrulline. N-Acetyl-L-citrulline + H2O <=> Acetate + L-Citrulline (R09107, EC 3.5.1.16). Catalysed by acetylornithine deacetylase: argE.
Indoleglycerol phosphate <=> Indole. Indoleglycerol phosphate <=> Indole + D-Glyceraldehyde 3-phosphate (R02340, EC 4.2.1.20). Catalysed by tryptophan synthase alpha chain: trpA (PGC08_11075).
3-Methyl-2-oxobutanoic acid <=> 2-Dehydropantoate. 5,10-Methylenetetrahydrofolate + 3-Methyl-2-oxobutanoic acid + H2O <=> Tetrahydrofolate + 2-Dehydropantoate (R01226, EC 2.1.2.11). Catalysed by 3-methyl-2-oxobutanoate hydroxymethyltransferase: panB (PGC08_14890).
2-Oxo-3-hydroxy-4-phosphobutanoate <=> O-Phospho-4-hydroxy-L-threonine. O-Phospho-4-hydroxy-L-threonine + 2-Oxoglutarate <=> 2-Oxo-3-hydroxy-4-phosphobutanoate + L-Glutamate (R05085, EC 2.6.1.52). Catalysed by phosphoserine aminotransferase: serC.
Pyridoxine phosphate <=> Pyridoxal phosphate. Pyridoxine phosphate + Oxygen <=> Hydrogen peroxide + Pyridoxal phosphate (R00278, EC 1.4.3.5). Catalysed by pyridoxamine 5'-phosphate oxidase: pdxH (PGC08_16040).
Thiamin monophosphate <=> Thiamine. Thiamin monophosphate + H2O <=> Thiamine + Orthophosphate (R02135, EC 3.1.3.100). Catalysed by ribosome biogenesis GTPase / thiamine phosphate phosphatase: rsgA (PGC08_08935).
Carbamoyl phosphate <=> N-Carbamoyl-L-aspartate. Carbamoyl phosphate + L-Aspartate <=> Orthophosphate + N-Carbamoyl-L-aspartate (R01397, EC 2.1.3.2). Catalysed by aspartate carbamoyltransferase catalytic subunit: PGC08_11220.
Orotate + 5-Phospho-alpha-D-ribose 1-diphosphate <=> Orotidine 5'-phosphate. Orotidine 5'-phosphate + Diphosphate <=> Orotate + 5-Phospho-alpha-D-ribose 1-diphosphate (R01870, EC 2.4.2.10). Catalysed by orotate phosphoribosyltransferase: pyrE (PGC08_17825).
Orotidine 5'-phosphate <=> UMP. Orotidine 5'-phosphate <=> UMP + CO2 (R00965, EC 4.1.1.23). Catalysed by orotidine-5'-phosphate decarboxylase: pyrF (PGC08_11195).
L-Histidine <=> Urocanate. L-Histidine <=> Urocanate + Ammonia (R01168, EC 4.3.1.3). Catalysed by histidine ammonia-lyase: hutH (PGC08_01930).
4-Imidazolone-5-propanoate <=> N-Formimino-L-glutamate. 4-Imidazolone-5-propanoate + H2O <=> N-Formimino-L-glutamate (R02288, EC 3.5.2.7). Catalysed by imidazolonepropionase: hutI (PGC08_01925).
Dethiobiotin <=> Biotin. Dethiobiotin + Sulfur donor + 2 S-Adenosyl-L-methionine + 2 e- + 2 H+ <=> Biotin + 2 L-Methionine + 2 5'-Deoxyadenosine (R01078, EC 2.8.1.6). Catalysed by biotin synthase: bioB (PGC08_09985).
Chorismate <=> Anthranilate. Chorismate + Ammonia <=> Anthranilate + Pyruvate + H2O (R00985, EC 4.1.3.27). Catalysed by anthranilate synthase component I: trpE (PGC08_11100).
Chorismate <=> Anthranilate. Chorismate + L-Glutamine <=> Anthranilate + Pyruvate + L-Glutamate (R00986, EC 4.1.3.27). Catalysed by anthranilate synthase component I: trpE.
N-(5-Phospho-D-ribosyl)anthranilate <=> 1-(2-Carboxyphenylamino)-1-deoxy-D-ribulose 5-phosphate (R03509, EC 5.3.1.24). Catalysed by phosphoribosyl isomerase A: priA.
1-(2-Carboxyphenylamino)-1-deoxy-D-ribulose 5-phosphate <=> Indoleglycerol phosphate. 1-(2-Carboxyphenylamino)-1-deoxy-D-ribulose 5-phosphate <=> Indoleglycerol phosphate + CO2 + H2O (R03508, EC 4.1.1.48). Catalysed by indole-3-glycerol phosphate synthase: trpC (PGC08_11085).
Indoleglycerol phosphate <=> L-Tryptophan. L-Serine + Indoleglycerol phosphate <=> L-Tryptophan + D-Glyceraldehyde 3-phosphate + H2O (R02722, EC 4.2.1.20). Catalysed by tryptophan synthase alpha chain: trpA.
L-2,4-Diaminobutanoate <=> N(gamma)-Acetyldiaminobutyrate. L-2,4-Diaminobutanoate + Acetyl-CoA <=> N(gamma)-Acetyldiaminobutyrate + CoA (R06978, EC 2.3.1.178). Catalysed by L-2,4-diaminobutyric acid acetyltransferase: ectA (PGC08_02385).
N(gamma)-Acetyldiaminobutyrate <=> Ectoine. N(gamma)-Acetyldiaminobutyrate <=> H2O + Ectoine (R06979, EC 4.2.1.108). Catalysed by L-ectoine synthase: PGC08_02395.
(R)-Pantoate + beta-Alanine <=> Pantothenate. ATP + (R)-Pantoate + beta-Alanine <=> AMP + Diphosphate + Pantothenate (R02473, EC 6.3.2.1). Catalysed by pantoate--beta-alanine ligase: panC (PGC08_14885).
O-Phospho-L-homoserine <=> L-Threonine. O-Phospho-L-homoserine + H2O <=> L-Threonine + Orthophosphate (R01466, EC 4.2.3.1). Catalysed by threonine synthase: thrC (PGC08_09025).
2-Hydroxy-5-carboxymethylmuconate semialdehyde <=> 5-Carboxymethyl-2-hydroxymuconate. 2-Hydroxy-5-carboxymethylmuconate semialdehyde + NAD+ + H2O <=> 5-Carboxymethyl-2-hydroxymuconate + NADH + H+ (R04418, EC 1.2.1.60). Catalysed by 5-carboxymethyl-2-hydroxymuconic-semialdehyde dehydrogenase: hpaE (PGC08_04390).
GTP <=> (8S)-3',8-Cyclo-7,8-dihydroguanosine 5'-triphosphate. GTP + S-Adenosyl-L-methionine + Reduced acceptor <=> (8S)-3',8-Cyclo-7,8-dihydroguanosine 5'-triphosphate + 5'-Deoxyadenosine + L-Methionine + Acceptor (R09394, EC 4.1.99.22). Catalysed by GTP 3',8-cyclase: moaA (PGC08_09685).
(8S)-3',8-Cyclo-7,8-dihydroguanosine 5'-triphosphate <=> Precursor Z. (8S)-3',8-Cyclo-7,8-dihydroguanosine 5'-triphosphate + H2O <=> Precursor Z + Diphosphate (R11372, EC 4.6.1.17). Catalysed by cyclic pyranopterin monophosphate synthase: moaC (PGC08_09695).
Sarcosine <=> Glycine. Sarcosine + H2O + Oxygen <=> Glycine + Formaldehyde + Hydrogen peroxide (R00610, EC 1.5.3.1). Catalysed by sarcosine oxidase, subunit gamma: PGC08_00645.
Sarcosine <=> Glycine. Sarcosine + Tetrahydrofolate + Oxygen <=> Glycine + 5,10-Methylenetetrahydrofolate + Hydrogen peroxide (R12967, EC 1.5.3.24). Catalysed by sarcosine oxidase, subunit gamma: PGC08_00645.
Sulfate <=> Adenylyl sulfate. ATP + Sulfate <=> Diphosphate + Adenylyl sulfate (R00529, EC 2.7.7.4). Catalysed by sulfate adenylyltransferase subunit 2: cysD (PGC08_06060).
(R)-2-Methylmalate <=> 2-Methylmaleate. (R)-2-Methylmalate <=> 2-Methylmaleate + H2O (R03896, EC 4.2.1.35). Catalysed by 3-isopropylmalate/(R)-2-methylmalate dehydratase large subunit: leuC; 3-isopropylmalate/(R)-2-methylmalate dehydratase small subunit: leuD.
2-Methylmaleate <=> D-erythro-3-Methylmalate. 2-Methylmaleate + H2O <=> D-erythro-3-Methylmalate (R03898, EC 4.2.1.35). Catalysed by 3-isopropylmalate/(R)-2-methylmalate dehydratase large subunit: leuC; 3-isopropylmalate/(R)-2-methylmalate dehydratase small subunit: leuD.
Catechol <=> cis,cis-Muconate. Catechol + Oxygen <=> cis,cis-Muconate (R00817, EC 1.13.11.1). Catalysed by catechol 1,2-dioxygenase: catA (PGC08_01885).
Prephenate <=> Phenylpyruvate. Prephenate <=> Phenylpyruvate + H2O + CO2 (R01373, EC 4.2.1.51). Catalysed by prephenate dehydratase: pheA (PGC08_17915).
4-Aminobutanoate <=> Succinate semialdehyde. 4-Aminobutanoate + 2-Oxoglutarate <=> Succinate semialdehyde + L-Glutamate (R01648, EC 2.6.1.19). Catalysed by 4-aminobutyrate aminotransferase / (S)-3-amino-2-methylpropionate transaminase / 5-aminovalerate transaminase: gabT.
Benzaldehyde <=> Benzoate. Benzaldehyde + NAD+ + H2O <=> Benzoate + NADH + H+ (R01419, EC 1.2.1.28). Catalysed by benzaldehyde dehydrogenase (NAD): PGC08_04315.
L-Ornithine <=> D-Ornithine (R00672, EC 5.1.1.10). Catalysed by amino-acid racemase: PGC08_12505.
L-Arogenate <=> L-Phenylalanine. L-Arogenate <=> L-Phenylalanine + H2O + CO2 (R00691, EC 4.2.1.51). Catalysed by prephenate dehydratase: pheA.
D-Glucose 1-phosphate <=> D-Glucose 6-phosphate (R08639, EC 5.4.2.2). Catalysed by phosphoglucomutase: pgm.
UDP-N-acetyl-alpha-D-glucosamine <=> UDP-N-acetyl-D-mannosamine (R00420, EC 5.1.3.14). Catalysed by UDP-N-acetylglucosamine 2-epimerase (non-hydrolysing): wecB (PGC08_02675).

This pathway is Metabolic pathways - Brevibacterium sp. BDJS002.
KEGG pathway breb01100
